One subsystem of AGORA2 Yersinia enterocolitica subsp palearctica YE 150, a genome-scale metabolic model of Yersinia enterocolitica subsp palearctica YE 150, version 2.01: 46 reactions and 74 genes.

1. 1-Pyrroline-4-hydroxy-2-carboxylate aminohydrolase (decyclizing), EC 3.5.4.22
   1-Pyrroline-4-hydroxy-2-carboxylate + H2O + H+ <-> 2,5-Dioxopentanoate + Ammonium  (cytosol)
   Genes: YE150_RS10660

2. 5-deoxyadenosine nuclosidase
   5-Deoxyadenosine + H2O -> 5-deoxyribose + Adenine  (cytosol)

3. N-acetylornithine carbamoyltransferase, EC 2.1.3.9
   N(2)-acetyl-L-ornithine + Carbamoyl phosphate -> N-Acetyl-L-citrulline + phosphate  (cytosol)
   Genes: WP_005157073.1 or YE150_RS09540

4. Trans-aconitate methyltransferase, EC 2.1.1.144
   trans-Aconitate + S-Adenosyl-L-methionine -> E-3-carboxy-2-pentenedioate 6-methyl ester + S-Adenosyl-L-homocysteine  (cytosol)
   Genes: YE150_RS12220 or WP_005179627.1

5. S-Adenosyl-L-methionine:[myelin-basic-protein]-arginine N-omega methyltransferase
   S-Adenosyl-L-methionine + [Myeline basic protein] L-arginine <-> S-Adenosyl-L-homocysteine + H+ + [Myeline basic protein] N(omega)-methyl-L-arginine  (cytosol)
   Genes: WP_005165459.1

6. acetylornithine transaminase, EC 2.6.1.11
   N(2)-acetyl-L-ornithine + 2-Oxoglutarate <-> 2-acetamido-5-oxopentanoate + L-glutamate  (cytosol)
   Genes: 1329366.3.2790_7.peg

7. glutamate 5-kinase, EC 2.7.2.11
   ATP + L-glutamate -> ADP + L-Glutamate 5-phosphate  (cytosol)
   Genes: 1329366.3.2116.peg

8. Glutamate-5-semialdehyde dehydrogenase, reversible, EC 1.2.1.41
   L-Glutamate 5-phosphate + H+ + NADPH <-> L-Glutamate 5-semialdehyde + NADP+ + phosphate  (cytosol)
   Genes: 1329366.3.2115.peg

9. ornithine transacetylase, EC 2.3.1.35
   N(2)-acetyl-L-ornithine + L-glutamate <-> N-acetyl-L-glutamate(2-) + Ornithine  (cytosol)
   Genes: 1329366.3.2791_17.peg

10. acetylglutamate kinase, EC 2.7.2.8
   N-acetyl-L-glutamate(2-) + ATP -> N-acetyl-L-gamma-glutamyl phosphate(3-) + ADP  (cytosol)
   Genes: (WP_032899950.1 or YE150_RS07345) or (WP_032899950.1 or YE150_RS07345)

11. L-Arginine:glycine amidinotransferase
   4-Aminobutanoate + L-arginine <-> 4-Guanidinobutanoate + Ornithine  (cytosol)
   Genes: YE150_RS02430 or WP_005157047.1 or YE150_RS15305

12. 4-Guanidinobutanoate amidinohydrolase
   4-Guanidinobutanoate + H2O <-> 4-Aminobutanoate + Urea  (cytosol)
   Genes: WP_005159728.1 or YE150_RS05315

13. urease, EC 3.5.1.5
   H2O + 2 H+ + Urea -> CO2 + 2 Ammonium  (cytosol)
   Genes: (YE150_RS00775 and YE150_RS00780 and YE150_RS00770) or ((YE150_RS00760 or WP_005164256.1) and (WP_005164252.1 or YE150_RS00750) and (YE150_RS00755 or WP_004390399.1) and (YE150_RS00765 or WP_005164257.1)) or (WP_005157118.1 or YE150_RS09470)

14. ornithine cyclodeaminase, EC 4.3.1.12
   Ornithine -> Ammonium + L-proline  (cytosol)
   Genes: 1329366.3.2994.peg

15. L-ProlineNADP+ 5-oxidoreductase, EC 1.5.1.2
   NADP+ + L-proline <-> 1-Pyrroline-5-carboxylate + 2 H+ + NADPH  (cytosol)
   Genes: YE150_RS09450 or WP_005157129.1

16. L-ProlineNAD+ 5-Oxidoreductase, EC 1.5.1.2, 1.5.99.8
   NAD+ + L-proline -> 1-Pyrroline-5-carboxylate + 2 H+ + NADH  (cytosol)
   Genes: WP_005157129.1 or YE150_RS09450

17. Proline Dehydrogenase, EC 1.5.-.-, 1.5.99.8
   FAD + L-proline -> 1-Pyrroline-5-carboxylate + FADH2 + H+  (cytosol)
   Genes: YE150_RS13880

18. Adenosylmethionine Decarboxylase, EC 4.1.1.50
   S-Adenosyl-L-methionine + H+ -> S-Adenosylmethioninamine + CO2  (cytosol)
   Genes: YE150_RS01940

19. allophanate hydrolase, EC 3.5.1.54
   Allophanate + H2O + 3 H+ -> 2 CO2 + 2 Ammonium  (cytosol)
   Genes: unknown gene and YE150_RS11645

20. amidase, EC 3.5.1.4
   4-Guanidinobutanamide + H2O -> 4-Guanidinobutanoate + Ammonium  (cytosol)
   Genes: YE150_RS09915 or YE150_RS10280

21. amidase, EC 3.5.1.4
   H2O + 2-Phenylacetamide -> Ammonium + phenylacetate  (cytosol)
   Genes: YE150_RS09915 or YE150_RS10280

22. amidase, EC 3.5.1.4
   Acetamide + H2O -> Acetate + Ammonium  (cytosol)
   Genes: YE150_RS09915 or YE150_RS10280

23. amidase, EC 3.5.1.4
   Acrylamide + H2O -> acrylate + Ammonium  (cytosol)
   Genes: YE150_RS09915 or YE150_RS10280

24. Arginine deiminase, EC 3.5.3.6
   L-arginine + H2O -> L-citrulline + Ammonium  (cytosol)
   Genes: (YE150_RS02755 or WP_005159142.1) or (WP_005159142.1 or YE150_RS02755)

25. arginine decarboxylase, EC 4.1.1.19
   L-arginine + H+ -> agmatinium(2+) + CO2  (cytosol)
   Genes: YE150_RS09525 or WP_005157082.1

26. Agmantine deiminase, EC 3.5.3.12
   agmatinium(2+) + H2O -> N-Carbamoylputrescine + Ammonium  (cytosol)
   Genes: YE150_RS09465 or WP_005157121.1

27. Arginine racemase
   L-arginine <-> D-arginine  (cytosol)
   Genes: YE150_RS19375 or YE150_RS04195

28. Arginine succinyltransferase, EC 2.3.1.109
   L-arginine + Succinyl-CoA -> CoA + H+ + N2-Succinyl-L-arginine  (cytosol)
   Genes: WP_005161241.1 or YE150_RS14510

29. Succinylarginine dihydrolase, EC 2.6.1.69
   2 H2O + 2 H+ + N2-Succinyl-L-arginine -> CO2 + 2 Ammonium + N2-Succinyl-L-ornithine  (cytosol)
   Genes: YE150_RS02755 or WP_005159142.1

30. Succinylornithine transaminase, EC 2.6.1.81
   2-Oxoglutarate + N2-Succinyl-L-ornithine -> L-glutamate + N2-Succinyl-L-glutamate 5-semialdehyde  (cytosol)
   Genes: YE150_RS14505

31. Succinylglutamic semialdehyde dehydrogenase, EC 1.2.1.71
   H2O + NAD+ + N2-Succinyl-L-glutamate 5-semialdehyde -> 2 H+ + NADH + N2-Succinyl-L-glutamate  (cytosol)
   Genes: YE150_RS14515

32. Succinylglutamate desuccinylase, EC 3.5.1.96
   H2O + N2-Succinyl-L-glutamate -> L-glutamate + Succinate  (cytosol)
   Genes: (YE150_RS14520 or WP_005161236.1) or (WP_005161236.1 or YE150_RS14520)

33. Creatinine iminohydrolase
   creatinine + H2O + H+ <-> N-Methylhydantoin + Ammonium  (cytosol)
   Genes: WP_005162354.1 or (WP_005165846.1 or YE150_RS15240)

34. L-Erythro-4-Hydroxyglutamate:2-Oxoglutarate Aminotransferase, EC 2.6.1.1
   2-Oxoglutarate + erythro-4-hydroxy-L-glutamate(1-) -> 4-hydroxy-2-oxoglutarate(2-) + L-glutamate  (cytosol)
   Genes: YE150_RS19250 or YE150_RS00890 or YE150_RS09245 or YE150_RS18030

35. 2-dehydro-3-deoxy-phosphogluconate aldolase, EC 4.1.2.14
   4-hydroxy-2-oxoglutarate(2-) <-> glyoxylate + Pyruvate  (cytosol)
   Genes: (YE150_RS14755 and YE150_RS14755) or YE150_RS14755

36. gamma-glutamyl-gamma aminobutyric acid dehydrogenase, EC 1.2.1.-
   gamma-glutamyl-gamma-butyraldehyde + H2O + NADP+ <-> gamma-glutamyl-gamma aminobutyric acid + 2 H+ + NADPH  (cytosol)
   Genes: WP_005178403.1 or WP_005158505.1 or YE150_RS05605

37. Gamma-glutamyl-gamma aminobutyric acid dehydrogenase, NAD, EC 1.2.1.-
   gamma-glutamyl-gamma-butyraldehyde + H2O + NAD+ <-> gamma-glutamyl-gamma aminobutyric acid + 2 H+ + NADH  (cytosol)
   Genes: WP_005178403.1 or YE150_RS05605 or WP_005158505.1

38. methylthioadenosine nucleosidase, EC 3.2.2.16
   5-Methylthioadenosine + H2O -> 5-Methylthio-D-ribose + Adenine  (cytosol)
   Genes: YE150_RS01795 and YE150_RS01795

39. 5-methylthioribose kinase, EC 2.7.1.100
   5-Methylthio-D-ribose + ATP -> 5-Methylthio-5-deoxy-D-ribose 1-phosphate + ADP + H+  (cytosol)
   Genes: YE150_RS10310 or WP_005164969.1

40. 5-Methylthioribose-1-Phosphate Isomerase, EC 5.3.1.23
   5-Methylthio-5-deoxy-D-ribose 1-phosphate <-> 5-Methylthio-5-deoxy-D-ribulose 1-phosphate  (cytosol)
   Genes: YE150_RS10305

41. 5-Methylthio-5-Deoxy-D-Ribulose 1-Phosphate Dehydratase, EC 4.2.1.109
   5-Methylthio-5-deoxy-D-ribulose 1-phosphate -> 2,3-diketo-5-methylthio-1-phosphopentane + H2O  (cytosol)
   Genes: YE150_RS10290 or WP_005164977.1

42. Proline dehydrogenase (trans-4-Hydroxy-L-proline), EC 1.5.99.8
   trans-4-hydroxy-L-proline + FAD <-> L-1-Pyrroline-3-hydroxy-5-carboxylate + FADH2 + H+  (cytosol)
   Genes: YE150_RS13880

43. Spermidine:putrescine 4-aminobutyltransferase
   Putrescine + Spermidine <-> trimethylenediaminium + Homospermidine  (cytosol)
   Genes: (WP_005181034.1 or YE150_RS07315) or WP_005158093.1

44. Putrescine:putrescine 4-aminobutyltransferase (ammonia-forming)
   2 Putrescine <-> Homospermidine + Ammonium  (cytosol)
   Genes: WP_005181034.1 or YE150_RS07315

45. Spermidine acetyltransferase, EC 2.3.1.57
   Acetyl-CoA + Spermidine -> N(1)-acetylspermidinium(2+) + CoA + H+  (cytosol)
   Genes: YE150_RS00025 or WP_005162143.1

46. Spermidine acetyltransferase (N8), EC 2.3.1.57, 2.6.1.29
   Acetyl-CoA + Spermidine -> CoA + H+ + N(8)-acetylspermidinium(2+)  (cytosol)
   Genes: WP_005162143.1 or YE150_RS00025

Subsystem: Arginine and proline metabolism